One subsystem of SRR9222001.asm1 (Gibbons-Lab/2021_microbiome_course_data), a genome-scale metabolic model of an organism or community that the file does not name: 206 reactions and 80 genes (part 1 of 2).
The model file names no subsystems; reactions are grouped by the subsystem or pathway that their identifiers have in BiGG, VMH, KEGG or MetaCyc, so a group may be only a fragment of its pathway.

1. 1,2 diacylglycerol transport via flipping (periplasm to cytoplasm, n-C12:0)
   1,2-Diacyl-sn-glycerol (didodecanoyl, n-C12:0) [periplasm] => 1,2-Diacyl-sn-glycerol (didodecanoyl, n-C12:0) [cytosol]
   MetaNetX MNXR94675

2. 1,2 diacylglycerol transport via flipping (periplasm to cytoplasm, n-C14:0)
   1,2-Diacyl-sn-glycerol (ditetradecanoyl, n-C14:0) [periplasm] => 1,2-Diacyl-sn-glycerol (ditetradecanoyl, n-C14:0) [cytosol]
   MetaNetX MNXR94676

3. 1,2 diacylglycerol transport via flipping (periplasm to cytoplasm, n-C14:1)
   1,2-Diacyl-sn-glycerol (ditetradec-7-enoyl, n-C14:1) [periplasm] => 1,2-Diacyl-sn-glycerol (ditetradec-7-enoyl, n-C14:1) [cytosol]
   MetaNetX MNXR94677

4. 1,2 diacylglycerol transport via flipping (periplasm to cytoplasm, n-C16:0)
   1,2-Diacyl-sn-glycerol (dihexadecanoyl, n-C16:0) [periplasm] => 1,2-Diacyl-sn-glycerol (dihexadecanoyl, n-C16:0) [cytosol]
   MetaNetX MNXR94678

5. 1,2 diacylglycerol transport via flipping (periplasm to cytoplasm, n-C16:1)
   1,2-Diacyl-sn-glycerol (dihexadec-9-enoyl, n-C16:1) [periplasm] => 1,2-Diacyl-sn-glycerol (dihexadec-9-enoyl, n-C16:1) [cytosol]
   MetaNetX MNXR94679

6. 1,2 diacylglycerol transport via flipping (periplasm to cytoplasm, n-C18:0)
   1,2-Diacyl-sn-glycerol (dioctadecanoyl, n-C18:0) [periplasm] => 1,2-Diacyl-sn-glycerol (dioctadecanoyl, n-C18:0) [cytosol]
   MetaNetX MNXR94680

7. 1,2 diacylglycerol transport via flipping (periplasm to cytoplasm, n-C18:1)
   1,2-Diacyl-sn-glycerol (dioctadec-11-enoyl, n-C18:1) [periplasm] => 1,2-Diacyl-sn-glycerol (dioctadec-11-enoyl, n-C18:1) [cytosol]
   MetaNetX MNXR94681

8. 1,4-alpha-D-glucan transport via ABC system (periplasm)
   1,4-alpha-D-glucan [periplasm] + ATP [cytosol] + H2O [cytosol] => 1,4-alpha-D-glucan [cytosol] + ADP [cytosol] + H+ [cytosol] + Phosphate [cytosol]
   MetaNetX MNXR94693

9. 2 5 diketo D gluconate transport via proton symport  reversible  periplasm
   2,5-diketo-D-gluconate [periplasm] + H+ [periplasm] => 2,5-diketo-D-gluconate [cytosol] + H+ [cytosol]

10. 2-Acyl-sn-glycero-3-phosphatidate (n-C14:1) transporter via facilitated diffusion (periplasm)
   2-tetradec-7-enoyl-sn-glycerol 3-phosphate [periplasm] => 2-tetradec-7-enoyl-sn-glycerol 3-phosphate [cytosol]
   MetaNetX MNXR94745

11. 2-Acyl-sn-glycero-3-phosphoethanolamine (n-C12:0) transporter via facilitated diffusion (periplasm)
   2-Acyl-sn-glycero-3-phosphoethanolamine (n-C12:0) [periplasm] => 2-Acyl-sn-glycero-3-phosphoethanolamine (n-C12:0) [cytosol]
   MetaNetX MNXR94750

12. 2-Acyl-sn-glycero-3-phosphoethanolamine (n-C14:0) transporter via facilitated diffusion (periplasm)
   2-Acyl-sn-glycero-3-phosphoethanolamine (n-C14:0) [periplasm] => 2-Acyl-sn-glycero-3-phosphoethanolamine (n-C14:0) [cytosol]
   MetaNetX MNXR94751

13. 2-Acyl-sn-glycero-3-phosphoethanolamine (n-C14:1) transporter via facilitated diffusion (periplasm)
   2-Acyl-sn-glycero-3-phosphoethanolamine (n-C14:1) [periplasm] => 2-Acyl-sn-glycero-3-phosphoethanolamine (n-C14:1) [cytosol]
   MetaNetX MNXR94752

14. 2-Acyl-sn-glycero-3-phosphoethanolamine (n-C16:1) transporter via facilitated diffusion (periplasm)
   2-Acyl-sn-glycero-3-phosphoethanolamine (n-C16:1) [periplasm] => 2-Acyl-sn-glycero-3-phosphoethanolamine (n-C16:1) [cytosol]
   MetaNetX MNXR94754

15. 2-Acyl-sn-glycero-3-phosphoethanolamine (n-C18:1) transporter via facilitated diffusion (periplasm)
   2-Acyl-sn-glycero-3-phosphoethanolamine (n-C18:1) [periplasm] => 2-Acyl-sn-glycero-3-phosphoethanolamine (n-C18:1) [cytosol]
   MetaNetX MNXR94756

16. 2-Acyl-sn-glycero-3-phosphoglycerol (n-C12:0) transporter via facilitated diffusion (periplasm)
   2-Acyl-sn-glycero-3-phosphoglycerol (n-C12:0) [periplasm] => 2-Acyl-sn-glycero-3-phosphoglycerol (n-C12:0) [cytosol]
   MetaNetX MNXR94764

17. 2-Acyl-sn-glycero-3-phosphoglycerol (n-C14:0) transporter via facilitated diffusion (periplasm)
   2-Acyl-sn-glycero-3-phosphoglycerol (n-C14:0) [periplasm] => 2-Acyl-sn-glycero-3-phosphoglycerol (n-C14:0) [cytosol]
   MetaNetX MNXR94765

18. 2-Acyl-sn-glycero-3-phosphoglycerol (n-C14:1) transporter via facilitated diffusion (periplasm)
   2-Acyl-sn-glycero-3-phosphoglycerol (n-C14:1) [periplasm] => 2-Acyl-sn-glycero-3-phosphoglycerol (n-C14:1) [cytosol]
   MetaNetX MNXR94766

19. 2-Acyl-sn-glycero-3-phosphoglycerol (n-C16:0) transporter via facilitated diffusion (periplasm)
   2-Acyl-sn-glycero-3-phosphoglycerol (n-C16:0) [periplasm] => 2-Acyl-sn-glycero-3-phosphoglycerol (n-C16:0) [cytosol]
   MetaNetX MNXR94767

20. 2-Acyl-sn-glycero-3-phosphoglycerol (n-C16:1) transporter via facilitated diffusion (periplasm)
   2-Acyl-sn-glycero-3-phosphoglycerol (n-C16:1) [periplasm] => 2-Acyl-sn-glycero-3-phosphoglycerol (n-C16:1) [cytosol]
   MetaNetX MNXR94768

21. 2-Acyl-sn-glycero-3-phosphoglycerol (n-C18:0) transporter via facilitated diffusion (periplasm)
   2-Acyl-sn-glycero-3-phosphoglycerol (n-C18:0) [periplasm] => 2-Acyl-sn-glycero-3-phosphoglycerol (n-C18:0) [cytosol]
   MetaNetX MNXR94769

22. 2-Acyl-sn-glycero-3-phosphoglycerol (n-C18:1) transporter via facilitated diffusion (periplasm)
   2-Acyl-sn-glycero-3-phosphoglycerol (n-C18:1) [periplasm] => 2-Acyl-sn-glycero-3-phosphoglycerol (n-C18:1) [cytosol]
   MetaNetX MNXR94770

23. 2 ketogluconate transporter
   2-Dehydro-D-gluconate [periplasm] + H+ [periplasm] => 2-Dehydro-D-gluconate [cytosol] + H+ [cytosol]
   MetaNetX MNXR94790

24. 4 Oxopentanoate transport via Na symport
   4 Oxopentanoate [periplasm] + Sodium [periplasm] => 4 Oxopentanoate [cytosol] + Sodium [cytosol]

25. 5-Dehydro-D-gluconate transport via proton symport, reversible (periplasm)
   5-Dehydro-D-gluconate [periplasm] + H+ [periplasm] => 5-Dehydro-D-gluconate [cytosol] + H+ [cytosol]
   Genes: k141_387_143
   Rhea 28819, 28820; MetaNetX MNXR95066

26. N-Acetyl-D-glucosamine transport via PEP:Pyr PTS  (periplasm)
   N-Acetyl-D-glucosamine [periplasm] + Phosphoenolpyruvate [cytosol] => N-Acetyl-D-glucosamine 6-phosphate [cytosol] + Pyruvate [cytosol]
   Genes: k141_291_315
   MetaNetX MNXR95253

27. Adenine transport via proton symport (reversible) (periplasm)
   Adenine [periplasm] + H+ [periplasm] => Adenine [cytosol] + H+ [cytosol]
   Genes: k141_195_81
   Rhea 28719, 28720; MetaNetX MNXR95446

28. Adenosine transport in via proton symport (periplasm)
   Adenosine [periplasm] + H+ [periplasm] => Adenosine [cytosol] + H+ [cytosol]
   Genes: k141_113_30
   Rhea 29987, 29988; MetaNetX MNXR95461

29. AEP transport via ABC system periplasm
   2-Aminoethylphosphonate [periplasm] + ATP [cytosol] + H2O [cytosol] => 2-Aminoethylphosphonate [cytosol] + ADP [cytosol] + H+ [cytosol] + Phosphate [cytosol]
   Genes: k141_222_55 or k141_382_12
   Rhea 32775, 32776; MetaNetX MNXR95498

30. L-alanine transport via ABC system (periplasm)
   L-Alanine [periplasm] + ATP [cytosol] + H2O [cytosol] => ADP [cytosol] + L-Alanine [cytosol] + H+ [cytosol] + Phosphate [cytosol]
   Genes: k141_306_43 or (k141_306_43 and k141_387_147)
   MetaNetX MNXR95703

31. L-alanine transport in via sodium symport (periplasm)
   L-Alanine [periplasm] + Sodium [periplasm] => L-Alanine [cytosol] + Sodium [cytosol]
   Genes: k141_277_27
   Rhea 29283, 29284; MetaNetX MNXR95692

32. Ampicilin transport  periplasm
   Ampicillin [periplasm] => Ampicillin [cytosol]

33. L-arginine transport via ABC system (periplasm), EC 3.6.3.21
   L-Arginine [periplasm] + ATP [cytosol] + H2O [cytosol] => ADP [cytosol] + L-Arginine [cytosol] + H+ [cytosol] + Phosphate [cytosol]
   Genes: k141_277_46 or k141_291_44 or k141_382_12
   Rhea 29879, 29880; MetaNetX MNXR95952

34. L-aspartate transport via ABC system (periplasm), EC 3.6.3.21
   L-Aspartate [periplasm] + ATP [cytosol] + H2O [cytosol] => ADP [cytosol] + L-Aspartate [cytosol] + H+ [cytosol] + Phosphate [cytosol]
   Genes: k141_238_48 or k141_291_44
   Rhea 29039, 29040; MetaNetX MNXR96103

35. L-aspartate uptake via facillitated diffusion
   L-Aspartate [periplasm] <=> L-Aspartate [cytosol]
   Genes: k141_298_86

36. Succinate:aspartate antiporter (periplasm)
   L-Aspartate [periplasm] + Succinate [cytosol] <=> L-Aspartate [cytosol] + Succinate [periplasm]
   Genes: k141_233_133
   Rhea 29343, 29344; MetaNetX MNXR104611

37. Succinate transport via diffusion in (periplasm)
   Succinate [periplasm] <=> Succinate [cytosol]
   Genes: k141_298_86

38. Succinate:fumarate antiporter (periplasm)
   Fumarate [periplasm] + Succinate [cytosol] <=> Fumarate [cytosol] + Succinate [periplasm]
   Genes: k141_233_133
   Rhea 29323, 29324; MetaNetX MNXR104633

39. Fumarate transport via diffusion in (periplasm)
   Fumarate [periplasm] <=> Fumarate [cytosol]
   Genes: k141_298_86

40. Succintate transport via proton symport (3 H) (periplasm)
   3 H+ [periplasm] + Succinate [periplasm] => 3 H+ [cytosol] + Succinate [cytosol]
   Genes: k141_233_133
   MetaNetX MNXR104621

41. Succinate:malate antiporter (periplasm)
   L-Malate [periplasm] + Succinate [cytosol] <=> L-Malate [cytosol] + Succinate [periplasm]
   Genes: k141_233_133
   Rhea 29327, 29328; MetaNetX MNXR97456

42. Succinate:D-tartrate antiporter (periplasm)
   Succinate [cytosol] + D-tartrate [periplasm] <=> Succinate [periplasm] + D-tartrate [cytosol]
   Genes: k141_233_133
   Rhea 34763, 34764; MetaNetX MNXR104642

43. D Tartrate facilitated transport periplasm
   D-tartrate [periplasm] <=> D-tartrate [cytosol]
   Genes: k141_291_626
   Rhea 35199, 35200; MetaNetX MNXR104722

44. L-asparate transport via proton symport (3 H) (periplasm)
   L-Aspartate [periplasm] + 3 H+ [periplasm] => L-Aspartate [cytosol] + 3 H+ [cytosol]
   Genes: k141_233_133
   MetaNetX MNXR96105

45. Calcium transport via ABC system (periplasm), EC 3.6.3.8
   ATP [cytosol] + Calcium [periplasm] + H2O [cytosol] => ADP [cytosol] + Calcium [cytosol] + H+ [cytosol] + Phosphate [cytosol]
   Genes: k141_306_200
   Rhea 18105, 18106; MetaNetX MNXR96434

46. Cadmium (Cd+2) transport out via proton antiport (periplasm)
   Cadmium [cytosol] + H+ [periplasm] + Potassium [periplasm] => Cadmium [periplasm] + H+ [cytosol] + Potassium [cytosol]
   Genes: (k141_214_91 and k141_214_93) or (k141_291_482 and k141_40_153) or (k141_214_91 and k141_214_93 and k141_291_219) or (k141_291_219 and k141_291_482 and k141_40_153)
   MetaNetX MNXR96498

47. L-Cysteinylglycine (Cys-Gly) transport via ABC system (periplasm)
   ATP [cytosol] + Cys Gly [periplasm] + H2O [cytosol] => ADP [cytosol] + Cys Gly [cytosol] + H+ [cytosol] + Phosphate [cytosol]
   MetaNetX MNXR96656

48. Choline transport via ABC system (periplasm)
   ATP [cytosol] + Choline [periplasm] + H2O [cytosol] => ADP [cytosol] + Choline [cytosol] + H+ [cytosol] + Phosphate [cytosol]
   Genes: k141_223_113 or k141_233_7 or k141_387_147 or (k141_214_11 and k141_223_113) or (k141_214_11 and k141_82_207) or (k141_223_113 and k141_223_114) or (k141_82_206 and k141_82_207)
   Rhea 38715, 38716; MetaNetX MNXR96691

49. Chloramphenicol transport via diffusion  periplasm to cytosol
   Chloramphenicol [periplasm] => Chloramphenicol [cytosol]

50. CO2 transporter via diffusion (periplasm)
   CO2 [periplasm] <=> CO2 [cytosol]
   Genes: none (spontaneous)
   MetaNetX MNXR96810

51. Cobalt transport out via proton antiporter (periplasm)
   Co2+ [cytosol] + H+ [periplasm] + Potassium [periplasm] => Co2+ [periplasm] + H+ [cytosol] + Potassium [cytosol]
   Genes: (k141_214_91 and k141_214_93) or (k141_291_482 and k141_40_153) or (k141_214_91 and k141_214_93 and k141_291_219) or (k141_291_219 and k141_291_482 and k141_40_153)
   MetaNetX MNXR96822

52. L-carnitine transport via ABC system (periplasm)
   ATP [cytosol] + L-Carnitine [periplasm] + H2O [cytosol] => ADP [cytosol] + L-Carnitine [cytosol] + H+ [cytosol] + Phosphate [cytosol]
   Genes: (k141_214_11 and k141_82_207) or (k141_223_113 and k141_223_114) or (k141_223_113 and k141_82_206) or (k141_82_206 and k141_82_207)
   Rhea 38719, 38720; MetaNetX MNXR96905

53. Crotonobetaine transport via ABC system (periplasm)
   ATP [cytosol] + Crotonobetaine [periplasm] + H2O [cytosol] => ADP [cytosol] + Crotonobetaine [cytosol] + H+ [cytosol] + Phosphate [cytosol]
   Genes: (k141_223_113 and k141_223_114) or (k141_223_113 and k141_82_206)
   MetaNetX MNXR96938

54. Cronobetaine outward transport (H+ antiport)
   Crotonobetaine [periplasm] + H+ [periplasm] <=> Crotonobetaine [cytosol] + H+ [cytosol]
   MetaNetX MNXR96939

55. Copper transport via ABC system (periplasm), EC 3.6.3.4
   ATP [cytosol] + Copper [periplasm] + H2O [cytosol] => ADP [cytosol] + Copper [cytosol] + H+ [cytosol] + Phosphate [cytosol]
   Genes: k141_291_438 or (k141_298_135 and k141_298_207)
   Rhea 10376, 10377; MetaNetX MNXR96952

56. Cytidine transport in via proton symport (periplasm)
   Cytidine [periplasm] + H+ [periplasm] => Cytidine [cytosol] + H+ [cytosol]
   Rhea 29983, 29984; MetaNetX MNXR97044

57. Co transport via diffusion (periplasm to cytosol)
   Carbon monoxide [periplasm] <=> Carbon monoxide [cytosol]
   Genes: none (spontaneous)
   MetaNetX MNXR96863

58. Deoxyadenosine transport in via proton symport (periplasm)
   Deoxyadenosine [periplasm] + H+ [periplasm] => Deoxyadenosine [cytosol] + H+ [cytosol]
   Genes: k141_113_30
   Rhea 29979, 29980; MetaNetX MNXR97080

59. D-alanine transport via ABC peptide transporter
   D-Alanine [periplasm] + ATP [cytosol] + H2O [cytosol] => ADP [cytosol] + D-Alanine [cytosol] + H+ [cytosol] + Phosphate [cytosol]
   Genes: k141_222_55

60. Deoxycytidine transport in via proton symport (periplasm)
   Deoxycytidine [periplasm] + H+ [periplasm] => Deoxycytidine [cytosol] + H+ [cytosol]
   Genes: k141_113_30
   Rhea 29975, 29976; MetaNetX MNXR97209

61. Deoxyuridine transport in via proton symport (periplasm)
   Deoxyuridine [periplasm] + H+ [periplasm] => Deoxyuridine [cytosol] + H+ [cytosol]
   Genes: k141_113_30
   Rhea 29967, 29968; MetaNetX MNXR97820

62. 1-deoxy-d-xyluose transport
   1-deoxy-D-xylulose [periplasm] + H+ [periplasm] => 1-deoxy-D-xylulose [cytosol] + H+ [cytosol]
   MetaNetX MNXR97834

63. Ethanolamine transport in via proton symport
   Ethanolamine [periplasm] + H+ [periplasm] => Ethanolamine [cytosol] + H+ [cytosol]
   Genes: k141_291_267
   MetaNetX MNXR97975

64. Fatty-acid--CoA ligase (pentanoate / valerate transport via vectoral Co-A coupling)
   ATP [cytosol] + CoA [cytosol] + H+ [periplasm] + Pentanoate [periplasm] => AMP [cytosol] + H+ [cytosol] + Diphosphate [cytosol] + Pentanoyl-CoA [cytosol]
   Genes: k141_222_20 or k141_306_186
   MetaNetX MNXR99203

65. Formaldehyde transport via diffusion (periplasm)
   Formaldehyde [periplasm] <=> Formaldehyde [cytosol]
   Genes: none (spontaneous)
   MetaNetX MNXR99238

66. Ferribactin  ABC system  cytoplasm to periplasm
   ATP [cytosol] + Ferribactin Pputida KT2440 specific [cytosol] + H2O [cytosol] => ADP [cytosol] + Ferribactin Pputida KT2440 specific [periplasm] + H+ [cytosol] + Phosphate [cytosol]

67. Iron (III) transport via ABC system (GTP) (periplasm)
   Iron (Fe3+) [periplasm] + GTP [cytosol] + H2O [cytosol] => Iron (Fe3+) [cytosol] + GDP [cytosol] + H+ [cytosol] + Phosphate [cytosol]
   Genes: k141_195_41
   MetaNetX MNXR99513

68. Enterochelin transport2 via ABC system periplasm
   ATP [cytosol] + Enterochelin [cytosol] + H2O [cytosol] => ADP [cytosol] + Enterochelin [periplasm] + H+ [cytosol] + Phosphate [cytosol]
   Genes: k141_82_23
   MetaNetX MNXR99542

69. D-fructuronate transport via proton symport, reversible (periplasm)
   D-Fructuronate [periplasm] + H+ [periplasm] => D-Fructuronate [cytosol] + H+ [cytosol]
   Genes: k141_387_143
   Rhea 28871, 28872; MetaNetX MNXR99658

70. Fructose transport via PEP:Pyr PTS (f6p generating) (periplasm)
   D-Fructose [periplasm] + Phosphoenolpyruvate [cytosol] => D-Fructose 6-phosphate [cytosol] + Pyruvate [cytosol]
   Genes: k141_291_315
   MetaNetX MNXR99662

71. D-fructose transport via PEP:Pyr PTS (periplasm)
   D-Fructose [periplasm] + Phosphoenolpyruvate [cytosol] => D-Fructose 1-phosphate [cytosol] + Pyruvate [cytosol]
   Genes: k141_291_315
   MetaNetX MNXR99661

72. L-fucose transport via proton symport (periplasm)
   L-Fucose [periplasm] + H+ [periplasm] => L-Fucose [cytosol] + H+ [cytosol]
   Genes: k141_223_121
   MetaNetX MNXR99703

73. Fumarate transport via proton symport (3 H) (periplasm)
   Fumarate [periplasm] + 3 H+ [periplasm] => Fumarate [cytosol] + 3 H+ [cytosol]
   Genes: k141_233_133
   MetaNetX MNXR99712

74. D-galactose transport in via proton symport (periplasm)
   D-Galactose [periplasm] + H+ [periplasm] => D-Galactose [cytosol] + H+ [cytosol]
   Genes: k141_234_105
   Rhea 29019, 29020; MetaNetX MNXR100026

75. D-gluconate transport via proton symport, reversible (periplasm)
   D-Gluconate [periplasm] + H+ [periplasm] => D-Gluconate [cytosol] + H+ [cytosol]
   Genes: k141_387_143
   Rhea 28831, 28832; MetaNetX MNXR100209

76. D-glucuronate transport via proton symport, reversible (periplasm)
   D-Glucuronate [periplasm] + H+ [periplasm] => D-Glucuronate [cytosol] + H+ [cytosol]
   Genes: k141_222_173 and k141_222_175
   Rhea 28955, 28956; MetaNetX MNXR100234

77. D-glucose transport via ABC system (periplasm), EC 3.6.3.17
   ATP [cytosol] + D-Glucose [periplasm] + H2O [cytosol] => ADP [cytosol] + D-Glucose [cytosol] + H+ [cytosol] + Phosphate [cytosol]
   Genes: k141_214_12
   MetaNetX MNXR100236

78. D-glucose transport via PEP:Pyr PTS (periplasm)
   D-Glucose [periplasm] + Phosphoenolpyruvate [cytosol] => D-Glucose 6-phosphate [cytosol] + Pyruvate [cytosol]
   Genes: k141_291_315
   MetaNetX MNXR100237

79. D-glucose transport in via proton symport (periplasm)
   D-Glucose [periplasm] + H+ [periplasm] => D-Glucose [cytosol] + H+ [cytosol]
   Genes: k141_234_105 or k141_291_500
   MetaNetX MNXR100238

80. L-glutamine transport via ABC system (periplasm), EC 3.6.3.21
   ATP [cytosol] + L-Glutamine [periplasm] + H2O [cytosol] => ADP [cytosol] + L-Glutamine [cytosol] + H+ [cytosol] + Phosphate [cytosol]
   Genes: k141_238_48 or k141_291_44
   Rhea 29895, 29896; MetaNetX MNXR100258

81. 4-aminobutyrate/glutamate antiport (periplasm)
   4-Aminobutanoate [cytosol] + L-Glutamate [periplasm] <=> 4-Aminobutanoate [periplasm] + L-Glutamate [cytosol]
   Genes: k141_291_429
   Rhea 28919, 28920; MetaNetX MNXR100276

82. L-glutamate transport via ABC system (periplasm), EC 3.6.3.21
   ATP [cytosol] + L-Glutamate [periplasm] + H2O [cytosol] => ADP [cytosol] + L-Glutamate [cytosol] + H+ [cytosol] + Phosphate [cytosol]
   Genes: k141_238_48 or k141_291_44
   Rhea 29035, 29036; MetaNetX MNXR100299

83. L-glutamate transport via proton symport, reversible (periplasm)
   L-Glutamate [periplasm] + H+ [periplasm] => L-Glutamate [cytosol] + H+ [cytosol]
   Genes: k141_222_173
   MetaNetX MNXR100300

84. Na+/glutamate symport (periplasm)
   L-Glutamate [periplasm] + Sodium [periplasm] => L-Glutamate [cytosol] + Sodium [cytosol]
   Genes: k141_222_173
   Rhea 29031, 29032; MetaNetX MNXR100285

85. Glycerol transport via channel (periplasm)
   Glycerol [cytosol] <=> Glycerol [periplasm]
   Genes: none (spontaneous)
   Rhea 29675, 29676; MetaNetX MNXR100343

86. Glutathione export via ABC system (cytoplasm to periplasm)
   ATP [cytosol] + Reduced glutathione [cytosol] + H2O [cytosol] => ADP [cytosol] + Reduced glutathione [periplasm] + H+ [cytosol] + Phosphate [cytosol]
   Genes: k141_291_248 or k141_306_17
   Rhea 29787, 29788; MetaNetX MNXR100447

87. Guanine transport in via proton symport (periplasm)
   Guanine [periplasm] + H+ [periplasm] => Guanine [cytosol] + H+ [cytosol]
   Genes: k141_195_81
   MetaNetX MNXR100466

88. Guanine transport via diffusion (periplasm)
   Guanine [periplasm] <=> Guanine [cytosol]
   Genes: k141_195_81
   MetaNetX MNXR100465

89. H2O transport via diffusion (periplasm)
   H2O [periplasm] <=> H2O [cytosol]
   Genes: none (spontaneous)
   Rhea 29667, 29668; MetaNetX MNXR98641

90. Hydrogen transport diffusion (periplasm)
   Hydrogen [periplasm] <=> Hydrogen [cytosol]
   Genes: (k141_113_17 and k141_291_301 and k141_291_303) (can also be spontaneous)
   MetaNetX MNXR100495

91. Mercury  Hg2  transport via diffusion  periplasm to cytoplasm
   Mercury charged 2 [periplasm] => Mercury charged 2 [cytosol]

92. L-histidine transport via ABC system (periplasm), EC 3.6.3.21
   ATP [cytosol] + H2O [cytosol] + L-Histidine [periplasm] => ADP [cytosol] + H+ [cytosol] + L-Histidine [cytosol] + Phosphate [cytosol]
   Genes: k141_277_46 or k141_291_44 or k141_306_43
   Rhea 29891, 29892; MetaNetX MNXR100644

93. H+/K+ gastric/non-gastric P-ATPase and ABC ATPase (periplasm), EC 3.6.3.10, 3.6.3.12
   ATP [cytosol] + H2O [cytosol] + Potassium [periplasm] => ADP [cytosol] + H+ [periplasm] + Potassium [cytosol] + Phosphate [cytosol]
   Genes: k141_196_100 and k141_196_101 and k141_196_99
   Rhea 16777, 16778; MetaNetX MNXR100657

94. L-idonate transport via proton symport, reversible (periplasm), EC 3.6.3
   H+ [periplasm] + L-Idonate [periplasm] => H+ [cytosol] + L-Idonate [cytosol]
   Genes: k141_387_143
   Rhea 29571, 29572; MetaNetX MNXR100803

95. L-isoleucine transport via ABC system (periplasm)
   ATP [cytosol] + H2O [cytosol] + L-Isoleucine [periplasm] => ADP [cytosol] + H+ [cytosol] + L-Isoleucine [cytosol] + Phosphate [cytosol]
   Genes: k141_222_55 or k141_291_44 or k141_306_43 or (k141_306_43 and k141_387_147)
   Rhea 29819, 29820; MetaNetX MNXR100821

96. Indole transport via proton symport, irreversible (periplasm)
   H+ [periplasm] + Indole [periplasm] => H+ [cytosol] + Indole [cytosol]
   Genes: k141_222_168 or (k141_195_72 and k141_222_168) or (k141_214_40 and k141_222_168)
   Rhea 29227, 29228; MetaNetX MNXR100835

97. L-alanyl-L-glutamate transport in via proton symport (periplasm)
   L-alanine-L-glutamate [periplasm] + H+ [periplasm] => L-alanine-L-glutamate [cytosol] + H+ [cytosol]
   Rhea 35131, 35132; MetaNetX MNXR101006

98. L-leucine transport via ABC system (periplasm)
   ATP [cytosol] + H2O [cytosol] + L-Leucine [periplasm] => ADP [cytosol] + H+ [cytosol] + L-Leucine [cytosol] + Phosphate [cytosol]
   Genes: k141_222_55 or k141_291_44 or k141_306_43 or (k141_306_43 and k141_387_147)
   Rhea 29807, 29808; MetaNetX MNXR101054

99. L-Lyxose transport via proton symport (periplasm)
   H+ [periplasm] + L-Lyxose [periplasm] => H+ [cytosol] + L-Lyxose [cytosol]
   Genes: k141_387_129
   MetaNetX MNXR101271

100. Maltohexaose transport via ABC system (periplasm)
   ATP [cytosol] + H2O [cytosol] + Maltohexaose [periplasm] => ADP [cytosol] + H+ [cytosol] + Maltohexaose [cytosol] + Phosphate [cytosol]
   MetaNetX MNXR101353

101. Maltose transport via PEP:Pyr PTS (periplasm)
   Maltose [periplasm] + Phosphoenolpyruvate [cytosol] => Maltose 6'-phosphate [cytosol] + Pyruvate [cytosol]
   Genes: k141_291_315
   MetaNetX MNXR101363

102. Malate transport via proton symport (3 H) (periplasm)
   3 H+ [periplasm] + L-Malate [periplasm] => 3 H+ [cytosol] + L-Malate [cytosol]
   Genes: k141_233_133
   MetaNetX MNXR101371

103. D-mannose transport via PEP:Pyr PTS (periplasm)
   D-Mannose [periplasm] + Phosphoenolpyruvate [cytosol] => D-Mannose 6-phosphate [cytosol] + Pyruvate [cytosol]
   Genes: k141_291_315
   MetaNetX MNXR101401

104. Methanol reversible transport via diffusion (periplasm)
   Methanol [periplasm] <=> Methanol [cytosol]
   Genes: none (spontaneous)
   Rhea 34871, 34872; MetaNetX MNXR101464

105. 1-O-methyl-Beta-D-glucuronate transport via proton symport (periplasm)
   H+ [periplasm] + 1-O-methyl-Beta-D-glucuronate [periplasm] => H+ [cytosol] + 1-O-methyl-Beta-D-glucuronate [cytosol]
   Genes: k141_223_77

106. L-methionine transport via ABC system (periplasm)
   ATP [cytosol] + H2O [cytosol] + L-Methionine [periplasm] => ADP [cytosol] + H+ [cytosol] + L-Methionine [cytosol] + Phosphate [cytosol]
   Genes: k141_231_17 or k141_291_44 or (k141_223_114 and k141_291_44)
   Rhea 29779, 29780; MetaNetX MNXR101489

107. Magnesium transport in via proton symport (periplasm)
   H+ [periplasm] + Magnesium [periplasm] => H+ [cytosol] + Magnesium [cytosol]
   Genes: k141_387_43
   MetaNetX MNXR101553

108. Passive diffusion
   M-Xylene [periplasm] <=> M-Xylene [cytosol]
   MetaNetX MNXR101794

109. Nitrogen exchange, diffusion (periplasm)
   Nitrogen [periplasm] <=> Nitrogen [cytosol]
   MetaNetX MNXR101799

110. Ammonia transport out via proton antiport
   H+ [periplasm] + Ammonium [cytosol] => H+ [cytosol] + Ammonium [periplasm]
   Genes: k141_277_280

Subsystem: Transport, Inner Membrane